155322.0 (lanl/friendlyNets): Sulfur metabolism
Organism: Bacillus toyonensis
3 reactions and 8 genes.
The model file names no subsystems; reactions are grouped by the subsystem or pathway that their identifiers have in BiGG, VMH, KEGG or MetaCyc, so a group may be only a fragment of its pathway.

1. thiosulfate:cyanide sulfurtranserase (rxn01416_c0), EC 2.8.1.1
   HCN + H2S2O3 ⇌ Thiocyanate + H+ + Sulfite  (cytosol)
   Genes: QHA16939.1

2. hydrogen-sulfide:NADP+ oxidoreductase (rxn00623_c0), EC 1.8.1.2, 1.8.2.2
   3 H2O + 3 NADP + H2S ⇌ 3 NADPH + 3 H+ + Sulfite  (cytosol)
   Genes: QHA19896.1

3. adenosine 3',5'-bisphosphate,sulfite:oxidized-thioredoxin oxidoreductase (3'-phosphoadenosine-5'-phosphosulfate -forming) (rxn05239_c0), EC 1.8.4.8
   3-phosphoadenylylsulfate + trdrd → Adenosine 3-5-bisphosphate + H+ + Sulfite + trdox  (cytosol)
   Genes: QHA16794.1 or QHA16203.1 or QHA15896.1 or QHA17482.1 or QHA19651.1 or QHA20104.1